Lysine biosynthesis in an organism or community that the file does not name
Subsystem of NP_bin_35_pep (JianfengLiu1/Biohydrogen_GEMs_iMeta), a genome-scale metabolic model of an organism or community that the file does not name. It holds 3 reactions and 1 gene.
The model file names no subsystems; reactions are grouped by the subsystem or pathway that their identifiers have in BiGG, VMH, KEGG or MetaCyc, so a group may be only a fragment of its pathway.

1. L-2,3,4,5-tetrahydrodipicolinate N2-acetyltransferase, EC 2.3.1.-, 2.3.1.89
   Acetyl-CoA + H2O + 2,3,4,5-Tetrahydrodipicolinate <-> CoA + N-Acetyl-L-2-amino-6-oxopimelate  (cytosol)

2. E N-acetyl-L,L-diaminopimelate aminotransferase, EC 2.6.1.-
   L-Glutamate + N-Acetyl-L-2-amino-6-oxopimelate <-> 2-Oxoglutarate + N6-Acetyl-LL-2,6-diaminoheptanedioate  (cytosol)

3. N-acetyl-L,L-diaminopimelate deacetylase, EC 3.5.1.47
   H2O + N6-Acetyl-LL-2,6-diaminoheptanedioate <-> LL-2,6-Diaminoheptanedioate + Acetate  (cytosol)
   Genes: NP_bin_35_GM000523